One subsystem of EMBL GEMs Enterorhabdus mucosicola DSM 19490, a genome-scale metabolic model of Enterorhabdus mucosicola DSM 19490: 17 reactions and 21 genes.
The model file names no subsystems; reactions are grouped by the subsystem or pathway that their identifiers have in BiGG, VMH, KEGG or MetaCyc, so a group may be only a fragment of its pathway.

1. 3-deoxy-D-arabino-heptulosonate 7-phosphate synthetase, EC 2.5.1.54
   D-Erythrose 4-phosphate + H2O + Phosphoenolpyruvate -> 2-Dehydro-3-deoxy-D-arabino-heptonate 7-phosphate + Phosphate  (cytosol)
   Genes: WP_051190932.1

2. 3-dehydroquinate synthase, EC 4.2.3.4
   2-Dehydro-3-deoxy-D-arabino-heptonate 7-phosphate -> 3-Dehydroquinate + Phosphate  (cytosol)
   Genes: WP_028026522.1

3. 3-dehydroquinate dehydratase, irreversible, EC 4.2.1.10
   3-Dehydroquinate -> 3-Dehydroshikimate + H2O  (cytosol)
   Genes: WP_028026521.1

4. Shikimate dehydrogenase, EC 1.1.1.282
   3-Dehydroshikimate + H+ + Nicotinamide adenine dinucleotide phosphate - reduced <-> Nicotinamide adenine dinucleotide phosphate + Shikimate  (cytosol)
   Genes: WP_084636265.1

5. Shikimate kinase, EC 2.7.1.71
   ATP + Shikimate -> ADP + H+ + Shikimate 5-phosphate  (cytosol)
   Genes: WP_028027798.1 or WP_051190883.1

6. 3-phosphoshikimate 1-carboxyvinyltransferase, EC 2.5.1.19
   Phosphoenolpyruvate + Shikimate 5-phosphate <-> 5-O-(1-Carboxyvinyl)-3-phosphoshikimate + Phosphate  (cytosol)
   Genes: WP_028027167.1

7. Chorismate synthase, EC 4.2.3.5
   5-O-(1-Carboxyvinyl)-3-phosphoshikimate -> Chorismate + Phosphate  (cytosol)
   Genes: WP_028026524.1

8. Chorismate mutase, EC 5.4.99.5
   Chorismate -> Prephenate  (cytosol)
   Genes: WP_028026423.1 or WP_051190932.1

9. Prephenate dehydrogenase, EC 1.3.1.12
   Nicotinamide adenine dinucleotide + Prephenate -> 3-(4-Hydroxyphenyl)pyruvate + CO2 + Nicotinamide adenine dinucleotide - reduced  (cytosol)
   Genes: WP_028027167.1 or WP_084636421.1

10. Indolepyruvate ferredoxin oxidoreductase (hydroxyphenylpyvurate)
   3-(4-Hydroxyphenyl)pyruvate + Coenzyme A + Ferredoxin (oxidized form 4:2) <-> CO2 + H+ + 4 Hydroxyphenylacetyl CoA C29H42N7O18P3S + Ferredoxin (reduced form 4:2)  (cytosol)
   Genes: (WP_028026338.1 and WP_028026339.1) or (WP_028026266.1 and WP_028026267.1 and WP_028026269.1 and WP_035021457.1)

11. Indolepyruvate ferredoxin oxidoreductase (phenylpyvurate)
   Coenzyme A + Phenylpyruvate + Ferredoxin (oxidized form 4:2) <-> CO2 + H+ + Phenylacetyl-CoA + Ferredoxin (reduced form 4:2)  (cytosol)
   Genes: (WP_028026338.1 and WP_028026339.1) or (WP_028026266.1 and WP_028026267.1 and WP_028026269.1 and WP_035021457.1)

12. Indolepyruvate ferredoxin oxidoreductase
   Coenzyme A + Indolepyruvate + Ferredoxin (oxidized form 4:2) <-> CO2 + H+ + Ferredoxin (reduced form 4:2) + S-2-(indol-3-yl)acetyl-CoA  (cytosol)
   Genes: (WP_028026338.1 and WP_028026339.1) or (WP_028026266.1 and WP_028026267.1 and WP_028026269.1 and WP_035021457.1)

13. Tyrosine transaminase, EC 2.6.1.1, 2.6.1.5, 2.6.1.57
   2-Oxoglutarate + L-Tyrosine <-> 3-(4-Hydroxyphenyl)pyruvate + L-Glutamate  (cytosol)
   Genes: WP_028026360.1 or WP_028026568.1 or WP_028027750.1 or WP_051191154.1

14. Phenylalanine transaminase, EC 2.6.1.9
   2-Oxoglutarate + L-Phenylalanine <-> L-Glutamate + Phenylpyruvate  (cytosol)
   Genes: WP_028026360.1 or WP_028026568.1 or WP_028027750.1 or WP_051191154.1 or WP_084636183.1

15. Prephenate dehydratase, EC 4.2.1.91
   H+ + Prephenate -> CO2 + H2O + Phenylpyruvate  (cytosol)
   Genes: WP_028026423.1

16. Quinate dehydrogenase, EC 1.1.1.282
   Nicotinamide adenine dinucleotide + Quinate <-> 3-Dehydroquinate + 2 H+ + Nicotinamide adenine dinucleotide - reduced  (cytosol)
   Genes: WP_084636265.1

17. Indole 3 pyruvate decarboxylase, EC 4.1.1.74
   H+ + Indolepyruvate <-> CO2 + Indole 3 acetaldehyde  (cytosol)

Genes: WP_028026423.1, WP_051190932.1, WP_028026524.1, WP_028026522.1, WP_028026521.1, WP_028026338.1, WP_028026339.1, WP_028026266.1, WP_028026267.1, WP_028026269.1, WP_035021457.1, WP_028026360.1, WP_028026568.1, WP_028027750.1, WP_051191154.1, WP_084636183.1, WP_028027167.1, WP_084636421.1, WP_084636265.1, WP_028027798.1, WP_051190883.1

Subsystem: Tyrosine, Tryptophan, and Phenylalanine Metabolism